# Metabolic pathways - Spiroplasma sabaudiense (part 2 of 2)
KEGG pathway ssab01100
Organism: Spiroplasma sabaudiense (Prokaryotes > Bacteria > Mycoplasmatota > Spiroplasma)
Genes are placed on KEGG's reference pathway by orthology. The organism may not use every step.
Only part of this genome's gene assignments is listed here.

Further reactions:
  Xanthosine <=> Xanthine. Xanthosine + Orthophosphate <=> Xanthine + alpha-D-Ribose 1-phosphate (R02297, EC 2.4.2.1). Catalysed by purine-nucleoside phosphorylase: deoD.
  dGTP <=> dGMP. dGTP + H2O <=> dGMP + Diphosphate (R01855, EC 3.6.1.-). Catalysed by XTP/dITP diphosphohydrolase: rdgB (SSABA_v1c05550).
  Deoxyguanosine <=> Guanine. Deoxyguanosine + Orthophosphate <=> Guanine + 2-Deoxy-D-ribose 1-phosphate (R01969, EC 2.4.2.1). Catalysed by purine-nucleoside phosphorylase: deoD.
  GTP <=> dGTP. GTP + Formate <=> dGTP + CO2 + H2O (R11633, EC 1.1.98.6). Catalysed by ribonucleoside-triphosphate reductase (formate): nrdD (SSABA_v1c06150).
  Dihydrofolate <=> Folate. Dihydrofolate + NAD+ <=> Folate + NADH + H+ (R02235, EC 1.5.1.3). Catalysed by dihydrofolate reductase: dfrA.
  Folate <=> Tetrahydrofolate. Tetrahydrofolate + 2 NAD+ <=> Folate + 2 NADH + 2 H+ (R00937, EC 1.5.1.3). Catalysed by dihydrofolate reductase: dfrA.
  Folinic acid <=> 5,10-Methenyltetrahydrofolate. ATP + Folinic acid + H+ <=> ADP + Orthophosphate + 5,10-Methenyltetrahydrofolate (R02301, EC 6.3.3.2). Catalysed by 5-formyltetrahydrofolate cyclo-ligase: SSABA_v1c06280.
  Tetrahydrofolate <=> 10-Formyltetrahydrofolate. L-Methionyl-tRNA + 10-Formyltetrahydrofolate <=> Tetrahydrofolate + N-Formylmethionyl-tRNA (R03940, EC 2.1.2.9). Catalysed by methionyl-tRNA formyltransferase: fmt (SSABA_v1c02960).
  Folate <=> Tetrahydrofolate. Tetrahydrofolate + 2 NADP+ <=> Folate + 2 NADPH + 2 H+ (R00940, EC 1.5.1.3). Catalysed by dihydrofolate reductase: dfrA.
  Dihydrofolate <=> Folate. Dihydrofolate + NADP+ <=> Folate + NADPH + H+ (R02236, EC 1.5.1.3). Catalysed by dihydrofolate reductase: dfrA.
  Thiosulfate <=> Sulfite. Thiosulfate + Cyanide ion <=> Sulfite + Thiocyanate (R01931, EC 2.8.1.1). Catalysed by thiosulfate sulfurtransferase: SSABA_v1c07870.
  Adenosine <=> Adenine. Adenosine + Orthophosphate <=> Adenine + alpha-D-Ribose 1-phosphate (R01561, EC 2.4.2.1). Catalysed by purine-nucleoside phosphorylase: deoD.
  AMP <=> Adenine. AMP + Diphosphate <=> Adenine + 5-Phospho-alpha-D-ribose 1-diphosphate (R00190, EC 2.4.2.7). Catalysed by adenine phosphoribosyltransferase: apt (SSABA_v1c03390).
  dATP <=> dADP. dATP + Pyruvate <=> dADP + Phosphoenolpyruvate (R01138, EC 2.7.1.40). Catalysed by pyruvate kinase: pyk1, pyk2.
  dADP <=> dAMP. ATP + dAMP <=> ADP + dADP (R01547, EC 2.7.4.3). Catalysed by adenylate kinase: adk.
  Deoxyadenosine <=> Adenine. Deoxyadenosine + Orthophosphate <=> Adenine + 2-Deoxy-D-ribose 1-phosphate (R02557, EC 2.4.2.1). Catalysed by purine-nucleoside phosphorylase: deoD.
  dAMP <=> Deoxyadenosine. ATP + Deoxyadenosine <=> ADP + dAMP (R02089, EC 2.7.1.76). Catalysed by deoxyadenosine/deoxycytidine kinase: SSABA_v1c05500.
  ATP <=> dATP. ATP + Formate <=> dATP + CO2 + H2O (R11634, EC 1.1.98.6). Catalysed by ribonucleoside-triphosphate reductase (formate): nrdD.
  Cob(I)yrinate a,c diamide <=> Adenosyl cobyrinate a,c diamide. Cob(I)yrinate a,c diamide + ATP <=> Adenosyl cobyrinate a,c diamide + Triphosphate (R05220, EC 2.5.1.17). Catalysed by cob(I)alamin adenosyltransferase: btuR.
  1-(5'-Phosphoribosyl)-5-amino-4-imidazolecarboxamide <=> 5-Amino-4-imidazolecarboxyamide. 1-(5'-Phosphoribosyl)-5-amino-4-imidazolecarboxamide + Diphosphate <=> 5-Amino-4-imidazolecarboxyamide + 5-Phospho-alpha-D-ribose 1-diphosphate (R04378, EC 2.4.2.7). Catalysed by adenine phosphoribosyltransferase: apt.
  Hypoxanthine <=> Deoxyinosine. Deoxyinosine + Orthophosphate <=> Hypoxanthine + 2-Deoxy-D-ribose 1-phosphate (R02748, EC 2.4.2.1). Catalysed by purine-nucleoside phosphorylase: deoD.
  IMP <=> Hypoxanthine. IMP + Diphosphate <=> Hypoxanthine + 5-Phospho-alpha-D-ribose 1-diphosphate (R01132, EC 2.4.2.8). Catalysed by hypoxanthine phosphoribosyltransferase: hprT1, hprT2.
  Dimethylallyl diphosphate <=> tRNA containing 6-isopentenyladenosine. Dimethylallyl diphosphate + tRNA adenine <=> Diphosphate + tRNA containing 6-isopentenyladenosine (R01122, EC 2.5.1.75). Catalysed by tRNA dimethylallyltransferase: miaA (SSABA_v1c05580).
  D-Fructose 1-phosphate <=> Glycerone phosphate. D-Fructose 1-phosphate <=> Glycerone phosphate + D-Glyceraldehyde (R02568, EC 4.1.2.13). Catalysed by fructose-bisphosphate aldolase, class II: fbaA.
  D-Fructose 1-phosphate <=> D-Fructose 1,6-bisphosphate. ATP + D-Fructose 1-phosphate <=> ADP + D-Fructose 1,6-bisphosphate (R13203, EC 2.7.1.56). Catalysed by 1-phosphofructokinase: fruK (SSABA_v1c06740).
  D-Fructose <=> D-Fructose 1-phosphate. Protein N(pi)-phospho-L-histidine + D-Fructose <=> Protein histidine + D-Fructose 1-phosphate (R03232, EC 2.7.1.202). Catalysed by fructose PTS system EIIBC or EIIC component: fruA1 (SSABA_v1c01020), fruA2 (SSABA_v1c06730), fruA3 (SSABA_v1c08460).
  beta-D-Glucose <=> beta-D-Glucose 6-phosphate. ATP + beta-D-Glucose <=> ADP + beta-D-Glucose 6-phosphate (R01600, EC 2.7.1.2). Catalysed by glucokinase: glk.
  alpha-D-Glucose 6-phosphate <=> alpha-D-Glucose. Protein N(pi)-phospho-L-histidine + D-Glucose <=> Protein histidine + alpha-D-Glucose 6-phosphate (R02738, EC 2.7.1.199). Catalysed by sugar PTS system EIIA component: crr (SSABA_v1c00950); glucose PTS system EIICB or EIICBA component: ptsG1 (SSABA_v1c05220); maltose/glucose PTS system EIICB component: ptsG2 (SSABA_v1c07950).
  Cytidine <=> Uridine. Cytidine + H2O <=> Uridine + Ammonia (R01878, EC 3.5.4.5). Catalysed by cytidine deaminase: cdd (SSABA_v1c03160).
  Cytidine <=> Cytosine. Cytidine + Orthophosphate <=> Cytosine + alpha-D-Ribose 1-phosphate (R02296, EC 2.4.2.2). Catalysed by pyrimidine-nucleoside phosphorylase: deoA.
  CMP <=> Cytidine. ATP + Cytidine <=> ADP + CMP (R00513, EC 2.7.1.48). Catalysed by uridine kinase: udk (SSABA_v1c05350).
  CMP <=> Cytidine. UTP + Cytidine <=> UDP + CMP (R00516). Catalysed by uridine kinase: udk.
  CMP <=> Cytidine. GTP + Cytidine <=> GDP + CMP (R00517, EC 2.7.1.48). Catalysed by uridine kinase: udk.
  CMP <=> Cytidine. dATP + Cytidine <=> dADP + CMP (R01548). Catalysed by uridine kinase: udk.
  CMP <=> Cytidine. dGTP + Cytidine <=> dGDP + CMP (R02091). Catalysed by uridine kinase: udk.
  CMP <=> Cytidine. dCTP + Cytidine <=> dCDP + CMP (R02371). Catalysed by uridine kinase: udk.
  CMP <=> Cytidine. dUTP + Cytidine <=> dUDP + CMP (R02372). Catalysed by uridine kinase: udk.
  CDP <=> CMP. ATP + CMP <=> ADP + CDP (R00512, EC 2.7.4.25). Catalysed by CMP/dCMP kinase: cmk (SSABA_v1c02520).
  dUDP <=> dUMP. ATP + dUMP <=> ADP + dUDP (R02098, EC 2.7.4.9). Catalysed by dTMP kinase: tmk.
  dUMP <=> dCMP. dCMP + H2O <=> dUMP + Ammonia (R01663, EC 3.5.4.12). Catalysed by dCMP deaminase: comEB (SSABA_v1c05910).
  dUTP <=> UTP. UTP + Formate <=> dUTP + CO2 + H2O (R11635, EC 1.1.98.6). Catalysed by ribonucleoside-triphosphate reductase (formate): nrdD.
  CTP <=> dCTP. CTP + Formate <=> dCTP + CO2 + H2O (R11636, EC 1.1.98.6). Catalysed by ribonucleoside-triphosphate reductase (formate): nrdD.
  L-Serine <=> 5,10-Methylenetetrahydromethanopterin. L-Serine + 5,6,7,8-Tetrahydromethanopterin <=> 5,10-Methylenetetrahydromethanopterin + Glycine + H2O (R09099, EC 2.1.2.1). Catalysed by glycine hydroxymethyltransferase: glyA.
  Chitin <=> N-Acetyl-D-glucosamine. Chitin + H2O <=> N-Acetyl-D-glucosamine + Chitin (R01206, EC 3.2.1.14). Catalysed by chitinase: chiA1 (SSABA_v1c08730), chiA2 (SSABA_v1c08740); bifunctional chitinase/lysozyme: SSABA_v1c01770.
  Chitin <=> Chitobiose. Chitin + H2O <=> Chitobiose + Chitin (R02334, EC 3.2.1.14). Catalysed by chitinase: chiA1, chiA2; bifunctional chitinase/lysozyme: SSABA_v1c01770.
  Hydroxyproline <=> L-1-Pyrroline-3-hydroxy-5-carboxylate. Hydroxyproline + NAD+ <=> L-1-Pyrroline-3-hydroxy-5-carboxylate + NADH + H+ (R03291, EC 1.5.1.2). Catalysed by pyrroline-5-carboxylate reductase: SSABA_v1c07660.
  Hydroxyproline <=> L-1-Pyrroline-3-hydroxy-5-carboxylate. Hydroxyproline + NADP+ <=> L-1-Pyrroline-3-hydroxy-5-carboxylate + NADPH + H+ (R03293, EC 1.5.1.2). Catalysed by pyrroline-5-carboxylate reductase: SSABA_v1c07660.
  alpha-D-Ribose 1-phosphate <=> D-Ribose 5-phosphate (R01057, EC 5.4.2.2). Catalysed by phosphoglucomutase: manB.
  UMP <=> Uracil. UMP + Diphosphate <=> Uracil + 5-Phospho-alpha-D-ribose 1-diphosphate (R00966, EC 2.4.2.9). Catalysed by uracil phosphoribosyltransferase: upp (SSABA_v1c00460).
  UMP <=> Uridine. UTP + Uridine <=> UDP + UMP (R00967). Catalysed by uridine kinase: udk.
  UMP <=> Uridine. GTP + Uridine <=> GDP + UMP (R00968, EC 2.7.1.48). Catalysed by uridine kinase: udk.
  UMP <=> Uridine. ITP + Uridine <=> IDP + UMP (R00970). Catalysed by uridine kinase: udk.
  UMP <=> Uridine. dGTP + Uridine <=> dGDP + UMP (R01880). Catalysed by uridine kinase: udk.
  UMP <=> Uridine. dTTP + Uridine <=> dTDP + UMP (R02097). Catalysed by uridine kinase: udk.
  UMP <=> Uridine. dCTP + Uridine <=> dCDP + UMP (R02327). Catalysed by uridine kinase: udk.
  UMP <=> Uridine. dUTP + Uridine <=> dUDP + UMP (R02332). Catalysed by uridine kinase: udk.
  Thiamin diphosphate <=> Thiamin monophosphate. Thiamin diphosphate + H2O <=> Thiamin monophosphate + Orthophosphate (R00615, EC 3.6.1.-). Catalysed by ribosome biogenesis GTPase / thiamine phosphate phosphatase: engC.
  Thiamin diphosphate <=> Thiamin triphosphate. Thiamin diphosphate + ADP <=> Thiamin triphosphate + AMP (R11319, EC 2.7.4.3). Catalysed by adenylate kinase: adk.
  Nicotinate D-ribonucleotide <=> Nicotinate. Nicotinate D-ribonucleotide + Diphosphate + ADP + Orthophosphate <=> Nicotinate + 5-Phospho-alpha-D-ribose 1-diphosphate + ATP + H2O + H+ (R01724, EC 6.3.4.21). Catalysed by nicotinate phosphoribosyltransferase: pncB (SSABA_v1c06970).
  Nicotinate <=> Nicotinamide. Nicotinamide + H2O <=> Nicotinate + Ammonia (R01268, EC 3.5.1.19). Catalysed by nicotinamidase/pyrazinamidase: pncA (SSABA_v1c05130).
  Nicotinate D-ribonucleoside <=> Nicotinate. Nicotinate D-ribonucleoside + Orthophosphate <=> Nicotinate + alpha-D-Ribose 1-phosphate + H+ (R02295, EC 2.4.2.1). Catalysed by purine-nucleoside phosphorylase: deoD.
  NAD+ <=> NADP+. ATP + NAD+ <=> ADP + NADP+ (R00104, EC 2.7.1.23). Catalysed by NAD+ kinase: ppnK (SSABA_v1c07900).
  dGDP <=> dGTP. dGTP + Pyruvate <=> dGDP + Phosphoenolpyruvate (R01858, EC 2.7.1.40). Catalysed by pyruvate kinase: pyk1, pyk2.
  dGDP <=> dGMP. ATP + dGMP <=> ADP + dGDP (R02090, EC 2.7.4.8). Catalysed by guanylate kinase: gmk.
  dCDP <=> dCMP. ATP + dCMP <=> ADP + dCDP (R01665, EC 2.7.4.25). Catalysed by CMP/dCMP kinase: cmk.
  L-Citrulline <=> L-Arginine. L-Arginine + H2O <=> L-Citrulline + Ammonia (R00552, EC 3.5.3.6). Catalysed by arginine deiminase: arcA (SSABA_v1c05170).
  Thymine <=> Thymidine. Thymidine + Orthophosphate <=> Thymine + 2-Deoxy-D-ribose 1-phosphate (R01570, EC 2.4.2.2). Catalysed by pyrimidine-nucleoside phosphorylase: deoA.
  Thymidine <=> dTMP. ATP + Thymidine <=> ADP + dTMP (R01567, EC 2.7.1.21). Catalysed by thymidine kinase: tdk (SSABA_v1c08170).
  Tetrahydrobiopterin <=> 7,8-Dihydrobiopterin. Tetrahydrobiopterin + NADP+ <=> 7,8-Dihydrobiopterin + NADPH + H+ (R11765, EC 1.5.1.3). Catalysed by dihydrofolate reductase: dfrA.
  Propanoate <=> Propanoyl phosphate. ATP + Propanoate <=> ADP + Propanoyl phosphate (R01353, EC 2.7.2.1). Catalysed by acetate kinase: ackA.
  D-Galactosamine 6-phosphate <=> D-Tagatose 6-phosphate. D-Galactosamine 6-phosphate + H2O <=> D-Tagatose 6-phosphate + Ammonia (R08365, EC 3.5.99.-). Catalysed by D-galactosamine 6-phosphate deaminase/isomerase: agaS (SSABA_v1c03570).
  D-Tagatose 6-phosphate <=> D-Tagatose 1,6-bisphosphate. D-Tagatose 6-phosphate + ATP <=> D-Tagatose 1,6-bisphosphate + ADP (R03236, EC 2.7.1.11). Catalysed by 6-phosphofructokinase 1: pfkA.
  D-Tagatose 1,6-bisphosphate <=> D-Glyceraldehyde 3-phosphate. D-Tagatose 1,6-bisphosphate <=> Glycerone phosphate + D-Glyceraldehyde 3-phosphate (R01069, EC 4.1.2.40). Catalysed by tagatose 1,6-diphosphate aldolase GatY/KbaY: SSABA_v1c03530.
  D-Tagatose 6-phosphate <=> D-Tagatose 1,6-bisphosphate. CTP + D-Tagatose 6-phosphate <=> CDP + D-Tagatose 1,6-bisphosphate (R03237, EC 2.7.1.11). Catalysed by 6-phosphofructokinase 1: pfkA.
  D-Tagatose 6-phosphate <=> D-Tagatose 1,6-bisphosphate. UTP + D-Tagatose 6-phosphate <=> UDP + D-Tagatose 1,6-bisphosphate (R03238, EC 2.7.1.11). Catalysed by 6-phosphofructokinase 1: pfkA.
  D-Tagatose 6-phosphate <=> D-Tagatose 1,6-bisphosphate. ITP + D-Tagatose 6-phosphate <=> IDP + D-Tagatose 1,6-bisphosphate (R03239, EC 2.7.1.11). Catalysed by 6-phosphofructokinase 1: pfkA.
  3'-Phosphoadenylyl sulfate <=> Adenylyl sulfate. 3'-Phosphoadenylyl sulfate + H2O <=> Adenylyl sulfate + Orthophosphate (R00508, EC 3.1.3.7). Catalysed by bifunctional oligoribonuclease and PAP phosphatase NrnA: SSABA_v1c08180.
  sn-Glycerol 3-phosphate <=> Glycerone phosphate. sn-Glycerol 3-phosphate + NAD+ <=> Glycerone phosphate + NADH + H+ (R00842, EC 1.1.1.94). Catalysed by glycerol-3-phosphate dehydrogenase (NAD(P)+): gpsA (SSABA_v1c02540).
  sn-Glycerol 3-phosphate <=> Glycerone phosphate. sn-Glycerol 3-phosphate + NADP+ <=> Glycerone phosphate + NADPH + H+ (R00844, EC 1.1.1.94). Catalysed by glycerol-3-phosphate dehydrogenase (NAD(P)+): gpsA.
  sn-Glycerol 3-phosphate <=> 1-Acyl-sn-glycerol 3-phosphate. Acyl phosphate + sn-Glycerol 3-phosphate <=> 1-Acyl-sn-glycerol 3-phosphate + Orthophosphate (R12241, EC 2.3.1.275). Catalysed by acyl phosphate:glycerol-3-phosphate acyltransferase: plsY (SSABA_v1c05010).
  N-Acetyl-D-glucosamine 6-phosphate <=> D-Glucosamine 6-phosphate. N-Acetyl-D-glucosamine 6-phosphate + H2O <=> D-Glucosamine 6-phosphate + Acetate (R02059, EC 3.5.1.25). Catalysed by N-acetylglucosamine-6-phosphate deacetylase: nagA (SSABA_v1c05270).
  N-Acetyl-D-glucosamine 6-phosphate <=> N-Acetylmuramic acid 6-phosphate. (R)-Lactate + N-Acetyl-D-glucosamine 6-phosphate <=> N-Acetylmuramic acid 6-phosphate + H2O (R08555, EC 4.2.1.126). Catalysed by N-acetylmuramic acid 6-phosphate etherase: murQ (SSABA_v1c08830).
  CDP-diacylglycerol <=> Phosphatidylglycerophosphate. CDP-diacylglycerol + sn-Glycerol 3-phosphate <=> CMP + Phosphatidylglycerophosphate (R01801, EC 2.7.8.5). Catalysed by CDP-diacylglycerol---glycerol-3-phosphate 3-phosphatidyltransferase: pgsA (SSABA_v1c06780).
  Phosphatidylglycerophosphate <=> Phosphatidylglycerol. Phosphatidylglycerophosphate + H2O <=> Phosphatidylglycerol + Orthophosphate (R02029, EC 3.1.3.27). Catalysed by phosphatidylglycerophosphatase: yqeG (SSABA_v1c05070).
  D-Glucose 6-phosphate <=> D-Glucose. ATP + D-Glucose <=> ADP + D-Glucose 6-phosphate (R00299, EC 2.7.1.2). Catalysed by glucokinase: glk.
  D-Glucose 6-phosphate <=> D-Fructose 6-phosphate (R00771, EC 5.3.1.9). Catalysed by glucose-6-phosphate isomerase: pgi.
  Cys-Gly <=> Glycine + L-Cysteine. Cys-Gly + H2O <=> L-Cysteine + Glycine (R00899, EC 3.4.11.1). Catalysed by leucyl aminopeptidase: pepA1 (SSABA_v1c01940), pepA2 (SSABA_v1c01950).
  R-S-Cysteinylglycine <=> S-Substituted L-cysteine. R-S-Cysteinylglycine + H2O <=> S-Substituted L-cysteine + Glycine (R04951, EC 3.4.11.1). Catalysed by leucyl aminopeptidase: pepA1, pepA2.
  L-Asparagine <=> L-Aspartate. ATP + L-Aspartate + Ammonia <=> AMP + Diphosphate + L-Asparagine (R00483, EC 6.3.1.1). Catalysed by aspartate--ammonia ligase: asnA (SSABA_v1c00190).
  ITP <=> IMP. ITP + H2O <=> IMP + Diphosphate (R00720, EC 3.6.1.66). Catalysed by XTP/dITP diphosphohydrolase: rdgB.
  Cob(I)alamin <=> Cobamide coenzyme. ATP + Cob(I)alamin <=> Triphosphate + Cobamide coenzyme (R01492, EC 2.5.1.17). Catalysed by cob(I)alamin adenosyltransferase: btuR.
  Deoxycytidine <=> dCMP. ATP + Deoxycytidine <=> ADP + dCMP (R01666, EC 2.7.1.74). Catalysed by deoxyadenosine/deoxycytidine kinase: SSABA_v1c05500.
  D-Mannitol 1-phosphate <=> D-Fructose 6-phosphate. D-Mannitol 1-phosphate + NAD+ <=> D-Fructose 6-phosphate + NADH + H+ (R00758, EC 1.1.1.17). Catalysed by mannitol-1-phosphate 5-dehydrogenase: mtlD (SSABA_v1c08600).
  Nicotinamide-beta-riboside <=> Nicotinamide. Nicotinamide-beta-riboside + Orthophosphate <=> Nicotinamide + alpha-D-Ribose 1-phosphate (R02294, EC 2.4.2.1). Catalysed by purine-nucleoside phosphorylase: deoD.
  Nicotinamide D-ribonucleotide <=> NAD+. ATP + Nicotinamide D-ribonucleotide <=> Diphosphate + NAD+ (R00137, EC 2.7.7.18). Catalysed by nicotinate-nucleotide adenylyltransferase: nadD.
  Deoxycytidine <=> Deoxyuridine. Deoxycytidine + H2O <=> Deoxyuridine + Ammonia (R02485, EC 3.5.4.5). Catalysed by cytidine deaminase: cdd.
  Deoxyuridine <=> dUMP. ATP + Deoxyuridine <=> ADP + dUMP (R02099, EC 2.7.1.21). Catalysed by thymidine kinase: tdk.
  Deoxyuridine <=> Uracil. Deoxyuridine + Orthophosphate <=> Uracil + 2-Deoxy-D-ribose 1-phosphate (R02484, EC 2.4.2.2, 2.4.2.1). Catalysed by pyrimidine-nucleoside phosphorylase: deoA; purine-nucleoside phosphorylase: deoD.
  Mannitol <=> D-Mannitol 1-phosphate. Protein N(pi)-phospho-L-histidine + Mannitol <=> Protein histidine + D-Mannitol 1-phosphate (R02704, EC 2.7.1.197). Catalysed by mannitol PTS system EIICBA or EIICB component: mtlA2 (SSABA_v1c08620).
  beta-D-Fructose 6-phosphate <=> alpha-D-Glucose 6-phosphate. alpha-D-Glucose 6-phosphate <=> beta-D-Fructose 6-phosphate (R02740, EC 5.3.1.9). Catalysed by glucose-6-phosphate isomerase: pgi.
  2-Deoxy-D-ribose 5-phosphate <=> D-Glyceraldehyde 3-phosphate. 2-Deoxy-D-ribose 5-phosphate <=> D-Glyceraldehyde 3-phosphate + Acetaldehyde (R01066, EC 4.1.2.4). Catalysed by deoxyribose-phosphate aldolase: deoC (SSABA_v1c05240).
  XTP <=> Xanthosine 5'-phosphate. XTP + H2O <=> Xanthosine 5'-phosphate + Diphosphate (R02720, EC 3.6.1.66). Catalysed by XTP/dITP diphosphohydrolase: rdgB.
  Pantetheine <=> Pantetheine 4'-phosphate. ATP + Pantetheine <=> ADP + Pantetheine 4'-phosphate (R02971, EC 2.7.1.33). Catalysed by type III pantothenate kinase: SSABA_v1c07140.
  3-Mercaptolactate <=> Mercaptopyruvate. 3-Mercaptolactate + NAD+ <=> Mercaptopyruvate + NADH + H+ (R03104, EC 1.1.1.27). Catalysed by L-lactate dehydrogenase: ldh1, ldh2.
  2',3'-Cyclic AMP <=> 3'-AMP. 2',3'-Cyclic AMP + H2O <=> 3'-AMP (R03537, EC 3.1.4.16). Catalysed by 2',3'-cyclic-nucleotide 2'-phosphodiesterase: ymdB (SSABA_v1c06440).
  2',3'-Cyclic UMP <=> 3'-UMP. 2',3'-Cyclic UMP + H2O <=> 3'-UMP (R03538, EC 3.1.4.16). Catalysed by 2',3'-cyclic-nucleotide 2'-phosphodiesterase: ymdB.
  Carbamate <=> Carbamoyl phosphate. ATP + Carbamate <=> ADP + Carbamoyl phosphate (R01395, EC 2.7.2.2). Catalysed by carbamate kinase: arcC.
  D-Allose 6-phosphate <=> D-Allulose 6-phosphate (R09030, EC 5.3.1.6). Catalysed by ribose 5-phosphate isomerase B: rpiB.
  L-Selenocysteine <=> L-Alanine + Hydrogen selenide. L-Selenocysteine + Reduced acceptor <=> Hydrogen selenide + L-Alanine + Acceptor (R03599, EC 4.4.1.16). Catalysed by cysteine desulfurase / selenocysteine lyase: sufS (SSABA_v1c06310).
  Glutaminyl-tRNA <=> L-Glutamyl-tRNA(Gln). Glutaminyl-tRNA + L-Glutamate + Orthophosphate + ADP <=> L-Glutamyl-tRNA(Gln) + L-Glutamine + ATP + H2O (R03905, EC 6.3.5.7). Catalysed by aspartyl-tRNA(Asn)/glutamyl-tRNA(Gln) amidotransferase subunit A: gatA (SSABA_v1c01090); aspartyl-tRNA(Asn)/glutamyl-tRNA(Gln) amidotransferase subunit B: gatB (SSABA_v1c01100); aspartyl-tRNA(Asn)/glutamyl-tRNA(Gln) amidotransferase subunit C: gatC (SSABA_v1c01080).
  L-Glutamyl-tRNA(Gln) <=> L-Glutamate. ATP + L-Glutamate + tRNA(Gln) <=> AMP + Diphosphate + L-Glutamyl-tRNA(Gln) (R03651, EC 6.1.1.24). Catalysed by nondiscriminating glutamyl-tRNA synthetase: gltX.
  2',3'-Cyclic CMP <=> 3'-CMP. 2',3'-Cyclic CMP + H2O <=> 3'-CMP (R03929, EC 3.1.4.16). Catalysed by 2',3'-cyclic-nucleotide 2'-phosphodiesterase: ymdB.
  L-Selenomethionine <=> Selenomethionyl-tRNA(Met). ATP + L-Selenomethionine + tRNA(Met) <=> AMP + Diphosphate + Selenomethionyl-tRNA(Met) (R04773, EC 6.1.1.10). Catalysed by methionyl-tRNA synthetase: metS (SSABA_v1c08340).
  2',3'-Cyclic GMP <=> Guanosine 3'-phosphate. 2',3'-Cyclic GMP + H2O <=> Guanosine 3'-phosphate (R05135, EC 3.1.4.16). Catalysed by 2',3'-cyclic-nucleotide 2'-phosphodiesterase: ymdB.
  (R)-Lipoate <=> Lipoyl-AMP. ATP + (R)-Lipoate <=> Diphosphate + Lipoyl-AMP (R07770, EC 6.3.1.20). Catalysed by lipoate---protein ligase: lplA.
  (R)-Lipoate <=> Enzyme N6-(lipoyl)lysine. ATP + (R)-Lipoate + [Lipoyl-carrier protein]-L-lysine <=> Protein N6-(lipoyl)lysine + AMP + Diphosphate (R11143, EC 6.3.1.20). Catalysed by lipoate---protein ligase: lplA.
  Acyl-[acyl-carrier protein] <=> Acyl phosphate. Acyl-[acyl-carrier protein] + Orthophosphate <=> Acyl phosphate + Acyl-carrier protein (R12240, EC 2.3.1.274). Catalysed by phosphate acyltransferase: plsX (SSABA_v1c06530).
  (R)-Lipoate <=> Lipoylprotein. ATP + (R)-Lipoate + Glycine cleavage system H <=> Lipoylprotein + AMP + Diphosphate (R12433, EC 6.3.1.20). Catalysed by lipoate---protein ligase: lplA.
  Dihydrolipoate <=> Dihydrolipoyl-AMP. ATP + Dihydrolipoate <=> Dihydrolipoyl-AMP + Diphosphate (R12434). Catalysed by lipoate---protein ligase: lplA.

Other genes on the map:
  atpB (SSABA_v1c00480): F-type H+-transporting ATPase subunit a [K02108]
  atpF (SSABA_v1c00500): F-type H+-transporting ATPase subunit b [K02109]
  atpE (SSABA_v1c00490): F-type H+-transporting ATPase subunit c [K02110]
  atpA (SSABA_v1c00520): F0F1 ATP synthase subunit alpha [K02111; EC 7.1.2.2, 7.2.2.1]
  atpD (SSABA_v1c00540): F0F1 ATP synthase subunit beta [K02112; EC 7.1.2.2, 7.2.2.1]
  atpH (SSABA_v1c00510): F-type H+-transporting ATPase subunit delta [K02113]
  atpC (SSABA_v1c00550): F-type H+-transporting ATPase subunit epsilon [K02114]
  atpG (SSABA_v1c00530): F-type H+-transporting ATPase subunit gamma [K02115]
  nagB (SSABA_v1c07590): glucosamine-6-phosphate deaminase [K02564; EC 3.5.99.6]

Modules complete in this genome:
  Glycolysis, core module involving three-carbon compounds (M00002)
  PRPP biosynthesis, ribose-5P => PRPP (M00005)
  Glycolysis (Embden-Meyerhof pathway), glucose => pyruvate (M00001)
  Coenzyme A biosynthesis, pantothenate => CoA (M00120)
  F-type ATPase, prokaryotes and chloroplasts (M00157)
  Phosphate acetyltransferase-acetate kinase pathway, acetyl-CoA => acetate (M00579)
  Pyruvate oxidation, pyruvate => acetyl-CoA (M00307)

Related pathways:
  Glycolysis / Gluconeogenesis; Citrate cycle (TCA cycle); Pentose phosphate pathway; Fructose and mannose metabolism; Galactose metabolism; Oxidative phosphorylation; Arginine biosynthesis; Purine metabolism; Pyrimidine metabolism; Alanine, aspartate and glutamate metabolism; Glycine, serine and threonine metabolism; Cysteine and methionine metabolism; Valine, leucine and isoleucine degradation; Arginine and proline metabolism; Taurine and hypotaurine metabolism; Selenocompound metabolism; Cyanoamino acid metabolism; Glutathione metabolism; Starch and sucrose metabolism; Amino sugar and nucleotide sugar metabolism; Streptomycin biosynthesis; Peptidoglycan biosynthesis; Glycerolipid metabolism; Inositol phosphate metabolism; Glycerophospholipid metabolism; Pyruvate metabolism; Glyoxylate and dicarboxylate metabolism; Propanoate metabolism; One carbon pool by folate; Methane metabolism; Carbon fixation by Calvin cycle; Other carbon fixation pathways; Thiamine metabolism; Riboflavin metabolism; Nicotinate and nicotinamide metabolism; Pantothenate and CoA biosynthesis; Lipoic acid metabolism; Folate biosynthesis; Porphyrin metabolism; Terpenoid backbone biosynthesis
